Reactions with no subsystem in an organism or community that the file does not name (part 1 of 3)
Subsystem of TBE6-bin-10_model_KBase_model (celawson87/reverseEcology), a genome-scale metabolic model of an organism or community that the file does not name. It holds 372 reactions and 252 genes.

1. Biotin synthase, EC 2.8.1.6
   S-Adenosyl-L-methionine + S + Dethiobiotin → L-Methionine + H+ + BIOT + 5'-Deoxyadenosine  (cytosol_0)
   Genes: TBE6-bin-10.genome.CDS.5338

2. aminopeptidase, EC 3.4.13.18
   H2O + Gly-Met ⇌ Glycine + L-Methionine  (cytosol_0)
   Genes: ((TBE6-bin-10.genome.CDS.4649)) or ((TBE6-bin-10.genome.CDS.2953)) or ((TBE6-bin-10.genome.CDS.4226))

3. aminopeptidase, EC 3.4.13.18
   H2O + gly-asp-L ⇌ Glycine + L-Aspartate  (cytosol_0)
   Genes: ((TBE6-bin-10.genome.CDS.4649)) or ((TBE6-bin-10.genome.CDS.2953)) or ((TBE6-bin-10.genome.CDS.4226))

4. Gly-Phe aminopeptidase, EC 3.4.11.2
   H2O + Gly-Phe ⇌ Glycine + L-Phenylalanine  (cytosol_0)
   Genes: ((TBE6-bin-10.genome.CDS.4649)) or ((TBE6-bin-10.genome.CDS.2953)) or ((TBE6-bin-10.genome.CDS.4226))

5. aminopeptidase, EC 3.4.13.18
   H2O + L-alanylglycine ⇌ Glycine + L-Alanine  (cytosol_0)
   Genes: ((TBE6-bin-10.genome.CDS.4649)) or ((TBE6-bin-10.genome.CDS.2953)) or ((TBE6-bin-10.genome.CDS.4226))

6. Gly-Try aminopeptidase, EC 3.4.11.2
   H2O + Gly-Tyr ⇌ Glycine + L-Tyrosine  (cytosol_0)
   Genes: ((TBE6-bin-10.genome.CDS.4649)) or ((TBE6-bin-10.genome.CDS.2953)) or ((TBE6-bin-10.genome.CDS.4226))

7. aminopeptidase, EC 3.4.13.18
   H2O + Gly-Gln ⇌ Glycine + L-Glutamine  (cytosol_0)
   Genes: ((TBE6-bin-10.genome.CDS.4649)) or ((TBE6-bin-10.genome.CDS.2953)) or ((TBE6-bin-10.genome.CDS.4226))

8. Gly-Cys aminopeptidase, EC 3.4.11.2
   H2O + Gly-Cys ⇌ Glycine + L-Cysteine  (cytosol_0)
   Genes: ((TBE6-bin-10.genome.CDS.4649)) or ((TBE6-bin-10.genome.CDS.2953)) or ((TBE6-bin-10.genome.CDS.4226))

9. methionyl aminopeptidase
   H2O + gly-glu-L ⇌ L-Glutamate + Glycine  (cytosol_0)
   Genes: ((TBE6-bin-10.genome.CDS.4649)) or ((TBE6-bin-10.genome.CDS.2953)) or ((TBE6-bin-10.genome.CDS.4226))

10. 10-Formyltetrahydrofolate:L-glutamate ligase (ADP-forming), EC 6.3.2.12, 6.3.2.17
   ATP + L-Glutamate + 10-Formyltetrahydrofolate → ADP + Phosphate + H+ + 10-Formyl-THF-L-glutamate  (cytosol_0)
   Genes: (TBE6-bin-10.genome.CDS.3384 or TBE6-bin-10.genome.CDS.2938 or TBE6-bin-10.genome.CDS.2832) and (TBE6-bin-10.genome.CDS.2938 or TBE6-bin-10.genome.CDS.2832 or TBE6-bin-10.genome.CDS.3384)

11. methionyl aminopeptidase
   H2O + ala-L-glu-L ⇌ L-Glutamate + L-Alanine  (cytosol_0)
   Genes: ((TBE6-bin-10.genome.CDS.4649)) or ((TBE6-bin-10.genome.CDS.2953)) or ((TBE6-bin-10.genome.CDS.4226))

12. 4-Hydroxy-L-glutamate:2-oxoglutarate aminotransferase, EC 2.6.1.23
   2-Oxoglutarate + 4-Hydroxy-L-glutamate ⇌ L-Glutamate + 4-Hydroxy-2-oxoglutarate  (cytosol_0)
   Genes: TBE6-bin-10.genome.CDS.5692

13. gamma glutamyltranspeptidase family protein, EC 2.3.2.2
   L-Glutamate + H+ + L-3-Cyanoalanine → H2O + CO2 + gamma-Glutamyl-3-aminopropiononitrile  (cytosol_0)
   Genes: TBE6-bin-10.genome.CDS.5156 or TBE6-bin-10.genome.CDS.4892 or TBE6-bin-10.genome.CDS.4832

14. ATP:L-glutamate 1-phosphotransferase, EC 2.7.2.13
   ATP + L-Glutamate + H+ ⇌ ADP + L-Glutamyl 1-phosphate  (cytosol_0)
   Genes: TBE6-bin-10.genome.CDS.5184

15. GramNegativeBiomass auto biomass
   0.00309647 NADP + 0.010648 Anteisoheptadecanoylcardiolipin (B. subtilis) + 0.010648 Stearoylcardiolipin (B. subtilis) + 0.00309647 Cu2+ + 0.200831 L-Aspartate + 0.00309647 Siroheme + 35.5403 H2O + 0.219088 L-Glutamate + DNA replication + 0.0160207 TTP + 0.00309647 S-Adenosyl-L-methionine + 0.0250106 Peptidoglycan polymer (n subunits) + 0.184355 L-Proline + 0.427934 L-Alanine + 0.0792636 L-Histidine + 0.219088 L-Glutamine + 0.285438 L-Lysine + 0.010648 Phosphatidylglycerol dioctadecanoyl + 0.010648 Dianteisoheptadecanoylphosphatidylethanolamine + 0.00309647 Riboflavin + 0.010648 phosphatidylethanolamine dioctadecanoyl + 0.179456 L-Serine + 0.0160207 dCTP + 0.127801 L-Methionine + 0.0841036 CTP + 0.135407 GTP + 0.00309647 2-Demethylmenaquinone 8 + 0.00309647 Pyridoxal phosphate + 0.00309647 Mg + 0.00309647 fe3 + 40.1102 ATP + 0.0160207 dATP + 0.00309647 ACP + 0.00309647 FAD + 0.010648 Dianteisoheptadecanoylphosphatidylglycerol + 0.00309647 NAD + 0.00309647 TPP + Protein biosynthesis + 0.0908319 UTP + 0.00309647 Menaquinone 8 + 0.00309647 Cl- + 0.00309647 GSH + 0.200831 L-Asparagine + RNA transcription + 0.352233 L-Valine + 0.00309647 Heme + 0.0250106 Bactoprenyl diphosphate + 0.0472019 L-Tryptophan + 0.00309647 Tetrahydrofolate + 0.154519 L-Phenylalanine + 0.010648 Diisoheptadecanoylphosphatidylglycerol + 0.00309647 Mn2+ + 0.00309647 5-Methyltetrahydrofolate + 0.00309647 Fe2+ + 0.00309647 Sulfate + 0.0761465 L-Cysteine + 0.00309647 Co2+ + 0.00309647 K+ + 0.010648 Diisoheptadecanoylphosphatidylethanolamine + 0.0160207 dGTP + 0.211073 L-Threonine + 0.50987 Glycine + 0.00309647 Spermidine + 0.00309647 Ubiquinone-8 + 0.246697 L-Arginine + 0.00309647 Calomide + 0.00309647 Putrescine + 0.00309647 Zn2+ + 0.00309647 CoA + 0.00309647 Ca2+ + 0.120677 L-Tyrosine + 0.241799 L-Isoleucine + 0.00309647 10-Formyltetrahydrofolate + 0.375389 L-Leucine + 0.0250106 core oligosaccharide lipid A + 0.010648 Isoheptadecanoylcardiolipin (B. subtilis) → 40 ADP + 0.00309647 Cobinamide + 0.00309647 apo-ACP + 0.0250106 Peptidoglycan polymer (n-1 subunits) + 0.484601 PPi + 0.00309647 Dimethylbenzimidazole + Biomass + 39.9969 Phosphate + 40 H+  (cytosol_0)

16. Peptidoglycan subunit synthesis
   Undecaprenyl-diphospho-N-acetylmuramoyl--N-acetylglucosamine-L-ala-D-glu-meso-2-6-diaminopimeloyl-D-ala-D-ala + Peptidoglycan polymer (n-1 subunits) ⇌ Bactoprenyl diphosphate + Peptidoglycan polymer (n subunits)  (cytosol_0)
   Genes: TBE6-bin-10.genome.CDS.3537

17. methionyl aminopeptidase
   H2O + ala-L-Thr-L ⇌ L-Alanine + L-Threonine  (cytosol_0)
   Genes: ((TBE6-bin-10.genome.CDS.4649)) or ((TBE6-bin-10.genome.CDS.2953)) or ((TBE6-bin-10.genome.CDS.4226))

18. aminopeptidase, EC 3.4.13.18
   H2O + Ala-Gln ⇌ L-Alanine + L-Glutamine  (cytosol_0)
   Genes: ((TBE6-bin-10.genome.CDS.4649)) or ((TBE6-bin-10.genome.CDS.2953)) or ((TBE6-bin-10.genome.CDS.4226))

19. aminopeptidase, EC 3.4.13.18
   H2O + ala-L-asp-L ⇌ L-Alanine + L-Aspartate  (cytosol_0)
   Genes: ((TBE6-bin-10.genome.CDS.4649)) or ((TBE6-bin-10.genome.CDS.2953)) or ((TBE6-bin-10.genome.CDS.4226))

20. aminopeptidase, EC 3.4.13.18
   H2O + Ala-His ⇌ L-Alanine + L-Histidine  (cytosol_0)
   Genes: ((TBE6-bin-10.genome.CDS.4649)) or ((TBE6-bin-10.genome.CDS.2953)) or ((TBE6-bin-10.genome.CDS.4226))

21. methionyl aminopeptidase
   H2O + H+ + met-L-ala-L ⇌ L-Alanine + L-Methionine  (cytosol_0)
   Genes: ((TBE6-bin-10.genome.CDS.4649)) or ((TBE6-bin-10.genome.CDS.2953)) or ((TBE6-bin-10.genome.CDS.4226))

22. L-Histidinol:NAD+ oxidoreductase, EC 1.1.1.23
   H2O + 2 NAD + L-Histidinol ⇌ 2 NADH + 3 H+ + L-Histidine  (cytosol_0)
   Genes: TBE6-bin-10.genome.CDS.3164

23. Gly-Leu aminopeptidase, EC 3.4.11.2
   H2O + Gly-Leu ⇌ Glycine + L-Leucine  (cytosol_0)
   Genes: ((TBE6-bin-10.genome.CDS.4649)) or ((TBE6-bin-10.genome.CDS.2953)) or ((TBE6-bin-10.genome.CDS.4226))

24. Glycodeoxycholate amidohydrolase, EC 3.5.1.24
   H2O + Glycodeoxycholate ⇌ Glycine + Deoxycholate  (cytosol_0)
   Genes: TBE6-bin-10.genome.CDS.2980

25. methionyl aminopeptidase
   H2O + gly-asn-L ⇌ Glycine + L-Asparagine  (cytosol_0)
   Genes: ((TBE6-bin-10.genome.CDS.4649)) or ((TBE6-bin-10.genome.CDS.2953)) or ((TBE6-bin-10.genome.CDS.4226))

26. Taurodeoxycholate amidohydrolase, EC 3.5.1.24
   H2O + Taurodeoxycholate ⇌ Taurine + Deoxycholate  (cytosol_0)
   Genes: TBE6-bin-10.genome.CDS.2980

27. thiazole phosphate synthesis
   ATP + L-Tyrosine + L-Cysteine + 1-deoxy-D-xylulose5-phosphate → H2O + CO2 + PPi + AMP + L-Alanine + 2 H+ + 4-Methyl-5--2-phosphoethyl-thiazole + 4-Hydroxy-benzylalcohol  (cytosol_0)
   Genes: (TBE6-bin-10.genome.CDS.5605) and (TBE6-bin-10.genome.CDS.5604)

28. FACOAL160(ISO), EC 6.2.1.3
   ATP + CoA + fa6 → PPi + AMP + fa6coa  (cytosol_0)
   Genes: TBE6-bin-10.genome.CDS.3601 or TBE6-bin-10.genome.CDS.3029 or TBE6-bin-10.genome.CDS.4720 or TBE6-bin-10.genome.CDS.4272 or TBE6-bin-10.genome.CDS.4614 or TBE6-bin-10.genome.CDS.2946 or TBE6-bin-10.genome.CDS.667

29. isohexadecanoyl-1-acylglycerol-3-phosphate O-acyltransferase, EC 2.3.1.51
   fa6coa + 1-isohexadecanoyl-sn-glycerol 3-phosphate → CoA + H+ + 1,2-diisohexadecanoyl-sn-glycerol 3-phosphate  (cytosol_0)
   Genes: TBE6-bin-10.genome.CDS.4212

30. isohexadecanoyl-phosphatidate cytidylyltransferase, EC 2.7.7.41
   CTP + 1,2-diisohexadecanoyl-sn-glycerol 3-phosphate ⇌ PPi + H+ + CDP-1,2-diisohexadecanoylglycerol  (cytosol_0)
   Genes: TBE6-bin-10.genome.CDS.4643

31. isohexadecanoyl-CDPdiacylglycerol-serine O-phosphatidyltransferase, EC 2.7.8.8
   L-Serine + CDP-1,2-diisohexadecanoylglycerol → CMP + 2 H+ + Diisohexadecanoylphosphatidylserine  (cytosol_0)
   Genes: TBE6-bin-10.genome.CDS.5437

32. isohexadecanoyl-phosphatidylserine decarboxylase, EC 4.1.1.65
   2 H+ + Diisohexadecanoylphosphatidylserine ⇌ CO2 + Diisohexadecanoylphosphatidylethanolamine  (cytosol_0)
   Genes: TBE6-bin-10.genome.CDS.5436

33. isohexadecanoyl-CDPdiacylglycerol:sn-glycerol-3-phosphate 3-phosphatidyltransferase, EC 2.7.8.5
   Glycerol-3-phosphate + CDP-1,2-diisohexadecanoylglycerol ⇌ CMP + Diisohexadecanoylphosphatidylglycerophosphate  (cytosol_0)
   Genes: TBE6-bin-10.genome.CDS.3768

34. isohexadecanoyl-Phosphatidylglycerophosphate phosphohydrolase, EC 3.1.3.27
   H2O + Diisohexadecanoylphosphatidylglycerophosphate → Phosphate + H+ + Diisohexadecanoylphosphatidylglycerol  (cytosol_0)
   Genes: TBE6-bin-10.genome.CDS.3481 or TBE6-bin-10.genome.CDS.3480

35. isohexadecanoyl-cardiolipin synthase
   2 Diisohexadecanoylphosphatidylglycerol ⇌ Glycerol + Isohexadecanoylcardiolipin (B. subtilis)  (cytosol_0)
   Genes: TBE6-bin-10.genome.CDS.3812

36. stearoyl-cardiolipin synthase
   2 Phosphatidylglycerol dioctadecanoyl ⇌ Glycerol + Stearoylcardiolipin (B. subtilis)  (cytosol_0)
   Genes: TBE6-bin-10.genome.CDS.3812

37. isoheptadecanoyl-cardiolipin synthase
   2 Diisoheptadecanoylphosphatidylglycerol ⇌ Glycerol + Isoheptadecanoylcardiolipin (B. subtilis)  (cytosol_0)
   Genes: TBE6-bin-10.genome.CDS.3812

38. anteisoheptadecanoyl-cardiolipin synthase
   2 Dianteisoheptadecanoylphosphatidylglycerol ⇌ Glycerol + Anteisoheptadecanoylcardiolipin (B. subtilis)  (cytosol_0)
   Genes: TBE6-bin-10.genome.CDS.3812

39. myristoyl-cardiolipin synthase
   2 Phosphatidylglycerol ditetradecanoyl ⇌ Glycerol + Myristoylcardiolipin (B. subtilis)  (cytosol_0)
   Genes: TBE6-bin-10.genome.CDS.3812

40. isopentadecanoyl-cardiolipin synthase
   2 Diisopentadecanoylphosphatidylglycerol ⇌ Glycerol + Isopentadecanoylcardiolipin (B. subtilis)  (cytosol_0)
   Genes: TBE6-bin-10.genome.CDS.3812

41. palmitoyl-cardiolipin synthase
   2 Phosphatidylglycerol dihexadecanoyl ⇌ Glycerol + Palmitoylcardiolipin (B. subtilis)  (cytosol_0)
   Genes: TBE6-bin-10.genome.CDS.3812

42. isotetradecanoyl-cardiolipin synthase
   2 Diisotetradecanoylphosphatidylglycerol ⇌ Glycerol + Isotetradecanoylcardiolipin (B. subtilis)  (cytosol_0)
   Genes: TBE6-bin-10.genome.CDS.3812

43. anteisopentadecanoyl-cardiolipin synthase
   2 Dianteisopentadecanoylphosphatidylglycerol ⇌ Glycerol + Anteisopentadecanoylcardiolipin (B. subtilis)  (cytosol_0)
   Genes: TBE6-bin-10.genome.CDS.3812

44. isohexadecanoyl-Diacylglycerol kinase, EC 2.7.1.107
   ATP + 1,2-Diisohexadecanoyl-sn-glycerol ⇌ ADP + 1,2-diisohexadecanoyl-sn-glycerol 3-phosphate  (cytosol_0)
   Genes: TBE6-bin-10.genome.CDS.3523

45. isohexadecanoyl-glycerol-3-phosphate O-acyltransferase, EC 2.3.1.15
   Glycerol-3-phosphate + fa6coa → CoA + 1-isohexadecanoyl-sn-glycerol 3-phosphate  (cytosol_0)
   Genes: (TBE6-bin-10.genome.CDS.4190) and (TBE6-bin-10.genome.CDS.3750)

46. 14-methyl-pentadecanoyl-ACP:[acyl-carrier-protein] transferase, EC 2.3.1.0
   CoA + 2 H+ + 14-methyl-pentadecanoyl-ACP ⇌ fa6coa + ACP  (cytosol_0)
   Genes: TBE6-bin-10.genome.CDS.3752

47. Acyl carrier protein acetyltransferase
   CoA + Myristoyl-ACP ⇌ Myristoyl-CoA + ACP  (cytosol_0)
   Genes: TBE6-bin-10.genome.CDS.3752

48. myristoyl-glycerol-3-phosphate O-acyltransferase, EC 2.3.1.15
   Glycerol-3-phosphate + Myristoyl-CoA → CoA + 1-tetradecanoyl-sn-glycerol 3-phosphate  (cytosol_0)
   Genes: (TBE6-bin-10.genome.CDS.4190) and (TBE6-bin-10.genome.CDS.3750)

49. 1-tetradecanoyl-sn-glycerol 3-phosphate O-acyltransferase (n-C14:0), EC 2.3.1.51
   H+ + Myristoyl-ACP + 1-tetradecanoyl-sn-glycerol 3-phosphate → ACP + 1,2-ditetradecanoyl-sn-glycerol 3-phosphate  (cytosol_0)
   Genes: TBE6-bin-10.genome.CDS.4212

50. stearyl-ACP:[acyl-carrier-protein] transferase, EC 2.3.1.3
   CoA + H+ + Octodecanoyl-ACP ⇌ strcoa + ACP  (cytosol_0)
   Genes: TBE6-bin-10.genome.CDS.3752

51. stearoyl-1-acylglycerol-3-phosphate O-acyltransferase, EC 2.3.1.51
   H+ + strcoa + 1-octadecanoyl-sn-glycerol 3-phosphate → CoA + 1,2-dioctadecanoyl-sn-glycerol 3-phosphate  (cytosol_0)
   Genes: TBE6-bin-10.genome.CDS.4212

52. CDP-diacylglycerol synthetase (n-C18:0), EC 2.7.7.41
   CTP + 1,2-dioctadecanoyl-sn-glycerol 3-phosphate ⇌ PPi + H+ + CDP-1,2-dioctadecanoylglycerol  (cytosol_0)
   Genes: TBE6-bin-10.genome.CDS.4643

53. Phosphatidylserine syntase (n-C18:0), EC 2.7.8.8
   L-Serine + CDP-1,2-dioctadecanoylglycerol → CMP + 2 H+ + phosphatidylserine dioctadecanoyl  (cytosol_0)
   Genes: TBE6-bin-10.genome.CDS.5437

54. Phosphatidylserine decarboxylase (n-C18:0), EC 4.1.1.65
   2 H+ + phosphatidylserine dioctadecanoyl ⇌ CO2 + phosphatidylethanolamine dioctadecanoyl  (cytosol_0)
   Genes: TBE6-bin-10.genome.CDS.5436

55. Phosphatidylglycerol synthase (n-C18:0), EC 2.7.8.5
   Glycerol-3-phosphate + CDP-1,2-dioctadecanoylglycerol ⇌ CMP + Phosphatidylglycerophosphate dioctadecanoyl  (cytosol_0)
   Genes: TBE6-bin-10.genome.CDS.3768

56. phosphatidylglycerol phosphate phosphatase (n-C18:0), EC 3.1.3.27
   H2O + Phosphatidylglycerophosphate dioctadecanoyl → Phosphate + H+ + Phosphatidylglycerol dioctadecanoyl  (cytosol_0)
   Genes: TBE6-bin-10.genome.CDS.3480 or TBE6-bin-10.genome.CDS.3481

57. diacylglycerol kinase (n-C18:0), EC 2.7.1.107
   ATP + 1,2-Diacyl-sn-glycerol dioctadecanoyl ⇌ ADP + 1,2-dioctadecanoyl-sn-glycerol 3-phosphate  (cytosol_0)
   Genes: TBE6-bin-10.genome.CDS.3523

58. 13-methyl-tetra-decanoyl-ACP:[acyl-carrier-protein] transferase, EC 2.3.1.0
   CoA + 2 H+ + 13-methyl-tetra-decanoyl-ACP ⇌ fa3coa + ACP  (cytosol_0)
   Genes: TBE6-bin-10.genome.CDS.3752

59. isopentadecanoyl-glycerol-3-phosphate O-acyltransferase, EC 2.3.1.15
   Glycerol-3-phosphate + fa3coa → CoA + 1-isopentadecanoyl-sn-glycerol 3-phosphate  (cytosol_0)
   Genes: (TBE6-bin-10.genome.CDS.4190) and (TBE6-bin-10.genome.CDS.3750)

60. isopentadecanoyl-1-acylglycerol-3-phosphate O-acyltransferase, EC 2.3.1.51
   fa3coa + 1-isopentadecanoyl-sn-glycerol 3-phosphate → CoA + H+ + 1,2-diisopentadecanoyl-sn-glycerol 3-phosphate  (cytosol_0)
   Genes: TBE6-bin-10.genome.CDS.4212

61. isopentadecanoyl-Diacylglycerol kinase, EC 2.7.1.107
   ATP + 1,2-Diisopentadecanoyl-sn-glycerol ⇌ ADP + 1,2-diisopentadecanoyl-sn-glycerol 3-phosphate  (cytosol_0)
   Genes: TBE6-bin-10.genome.CDS.3523

62. isopentadecanoyl-phosphatidate cytidylyltransferase, EC 2.7.7.41
   CTP + 1,2-diisopentadecanoyl-sn-glycerol 3-phosphate ⇌ PPi + H+ + CDP-1,2-diisopentadecanoylglycerol  (cytosol_0)
   Genes: TBE6-bin-10.genome.CDS.4643

63. isopentadecanoyl-CDPdiacylglycerol:sn-glycerol-3-phosphate 3-phosphatidyltransferase, EC 2.7.8.5
   Glycerol-3-phosphate + CDP-1,2-diisopentadecanoylglycerol ⇌ CMP + Diisopentadecanoylphosphatidylglycerophosphate  (cytosol_0)
   Genes: TBE6-bin-10.genome.CDS.3768

64. isopentadecanoyl-Phosphatidylglycerophosphate phosphohydrolase, EC 3.1.3.27
   H2O + Diisopentadecanoylphosphatidylglycerophosphate → Phosphate + H+ + Diisopentadecanoylphosphatidylglycerol  (cytosol_0)
   Genes: TBE6-bin-10.genome.CDS.3480 or TBE6-bin-10.genome.CDS.3481

65. isopentadecanoyl-CDPdiacylglycerol-serine O-phosphatidyltransferase, EC 2.7.8.8
   L-Serine + CDP-1,2-diisopentadecanoylglycerol → CMP + 2 H+ + Diisopentadecanoylphosphatidylserine  (cytosol_0)
   Genes: TBE6-bin-10.genome.CDS.5437

66. isopentadecanoyl-phosphatidylserine decarboxylase, EC 4.1.1.65
   2 H+ + Diisopentadecanoylphosphatidylserine ⇌ CO2 + Diisopentadecanoylphosphatidylethanolamine  (cytosol_0)
   Genes: TBE6-bin-10.genome.CDS.5436

67. 2-methylbutanoyl-CoA:[acyl-carrier-protein] transferase, EC 2.3.1.0
   2-Methylbutyryl-CoA + ACP ⇌ CoA + H+ + 2-methylbutyryl-ACP  (cytosol_0)
   Genes: TBE6-bin-10.genome.CDS.3752

68. 4-methyl-3-oxo-hexanoyl-ACP:malonyl-[acyl-carrier-protein] C-acyltransferase (decarboxylating), EC 2.3.1.0
   Malonyl-acyl-carrierprotein- + 2-methylbutyryl-ACP → CO2 + ACP + 4-methyl-3-oxo-hexanoyl-ACP  (cytosol_0)
   Genes: (TBE6-bin-10.genome.CDS.3751) and (TBE6-bin-10.genome.CDS.3755)

69. 2-methylpropionyl-CoA:[acyl-carrier-protein] transferase, EC 2.3.1.0
   Isobutyryl-CoA + ACP ⇌ CoA + H+ + isobutyryl-ACP  (cytosol_0)
   Genes: TBE6-bin-10.genome.CDS.3752

70. 2-methylpropionyl-ACP:malonyl-[acyl-carrier-protein] C-acyltransferase (decarboxylating), EC 2.3.1.0
   Malonyl-acyl-carrierprotein- + isobutyryl-ACP → CO2 + ACP + 4-methyl-3-oxo-pentanoyl-ACP  (cytosol_0)
   Genes: (TBE6-bin-10.genome.CDS.3755) and (TBE6-bin-10.genome.CDS.3751)

71. 14-methyl-hexa-decanoyl-ACP:[acyl-carrier-protein] transferase, EC 2.3.1.0
   CoA + 2 H+ + 14-methyl-hexa-decanoyl-ACP ⇌ fa12coa + ACP  (cytosol_0)
   Genes: TBE6-bin-10.genome.CDS.3752

72. anteisoheptadecanoyl-1-acylglycerol-3-phosphate O-acyltransferase, EC 2.3.1.51
   fa12coa + 1-anteisoheptadecanoyl-sn-glycerol 3-phosphate → CoA + H+ + 1,2-dianteisoheptadecanoyl-sn-glycerol 3-phosphate  (cytosol_0)
   Genes: TBE6-bin-10.genome.CDS.4212

73. anteisoheptadecanoyl-Diacylglycerol kinase, EC 2.7.1.107
   ATP + 1,2-Dianteisoheptadecanoyl-sn-glycerol ⇌ ADP + 1,2-dianteisoheptadecanoyl-sn-glycerol 3-phosphate  (cytosol_0)
   Genes: TBE6-bin-10.genome.CDS.3523

74. anteisoheptadecanoyl-phosphatidate cytidylyltransferase, EC 2.7.7.41
   CTP + 1,2-dianteisoheptadecanoyl-sn-glycerol 3-phosphate ⇌ PPi + H+ + CDP-1,2-dianteisoheptadecanoylglycerol  (cytosol_0)
   Genes: TBE6-bin-10.genome.CDS.4643

75. anteisoheptadecanoyl-CDPdiacylglycerol-serine O-phosphatidyltransferase, EC 2.7.8.8
   L-Serine + CDP-1,2-dianteisoheptadecanoylglycerol → CMP + 2 H+ + Dianteisoheptadecanoylphosphatidylserine  (cytosol_0)
   Genes: TBE6-bin-10.genome.CDS.5437

76. anteisoheptadecanoyl-phosphatidylserine decarboxylase, EC 4.1.1.65
   2 H+ + Dianteisoheptadecanoylphosphatidylserine ⇌ CO2 + Dianteisoheptadecanoylphosphatidylethanolamine  (cytosol_0)
   Genes: TBE6-bin-10.genome.CDS.5436

77. anteisoheptadecanoyl-CDPdiacylglycerol:sn-glycerol-3-phosphate 3-phosphatidyltransferase, EC 2.7.8.5
   Glycerol-3-phosphate + CDP-1,2-dianteisoheptadecanoylglycerol ⇌ CMP + Dianteisoheptadecanoylphosphatidylglycerophosphate  (cytosol_0)
   Genes: TBE6-bin-10.genome.CDS.3768

78. anteisoheptadecanoyl-Phosphatidylglycerophosphate phosphohydrolase, EC 3.1.3.27
   H2O + Dianteisoheptadecanoylphosphatidylglycerophosphate → Phosphate + H+ + Dianteisoheptadecanoylphosphatidylglycerol  (cytosol_0)
   Genes: TBE6-bin-10.genome.CDS.3480 or TBE6-bin-10.genome.CDS.3481

79. anteisoheptadecanoyl-glycerol-3-phosphate O-acyltransferase, EC 2.3.1.15
   Glycerol-3-phosphate + fa12coa → CoA + 1-anteisoheptadecanoyl-sn-glycerol 3-phosphate  (cytosol_0)
   Genes: (TBE6-bin-10.genome.CDS.4190) and (TBE6-bin-10.genome.CDS.3750)

80. 12-methyl-tetra-decanoyl-ACP:[acyl-carrier-protein] transferase, EC 2.3.1.0
   CoA + 2 H+ + 12-methyl-tetra-decanoyl-ACP ⇌ fa4coa + ACP  (cytosol_0)
   Genes: TBE6-bin-10.genome.CDS.3752

81. anteisopentadecanoyl-glycerol-3-phosphate O-acyltransferase, EC 2.3.1.15
   Glycerol-3-phosphate + fa4coa → CoA + 1-anteisopentadecanoyl-sn-glycerol 3-phosphate  (cytosol_0)
   Genes: (TBE6-bin-10.genome.CDS.4190) and (TBE6-bin-10.genome.CDS.3750)

82. anteisopentadecanoyl-1-acylglycerol-3-phosphate O-acyltransferase, EC 2.3.1.51
   fa4coa + 1-anteisopentadecanoyl-sn-glycerol 3-phosphate → CoA + H+ + 1,2-dianteisopentadecanoyl-sn-glycerol 3-phosphate  (cytosol_0)
   Genes: TBE6-bin-10.genome.CDS.4212

83. anteisopentadecanoyl-phosphatidate cytidylyltransferase, EC 2.7.7.41
   CTP + 1,2-dianteisopentadecanoyl-sn-glycerol 3-phosphate ⇌ PPi + H+ + CDP-1,2-dianteisopentadecanoylglycerol  (cytosol_0)
   Genes: TBE6-bin-10.genome.CDS.4643

84. anteisopentadecanoyl-CDPdiacylglycerol-serine O-phosphatidyltransferase, EC 2.7.8.8
   L-Serine + CDP-1,2-dianteisopentadecanoylglycerol → CMP + 2 H+ + Dianteisopentadecanoylphosphatidylserine  (cytosol_0)
   Genes: TBE6-bin-10.genome.CDS.5437

85. anteisopentadecanoyl-phosphatidylserine decarboxylase, EC 4.1.1.65
   2 H+ + Dianteisopentadecanoylphosphatidylserine ⇌ CO2 + Dianteisopentadecanoylphosphatidylethanolamine  (cytosol_0)
   Genes: TBE6-bin-10.genome.CDS.5436

86. anteisopentadecanoyl-CDPdiacylglycerol:sn-glycerol-3-phosphate 3-phosphatidyltransferase, EC 2.7.8.5
   Glycerol-3-phosphate + CDP-1,2-dianteisopentadecanoylglycerol ⇌ CMP + Dianteisopentadecanoylphosphatidylglycerophosphate  (cytosol_0)
   Genes: TBE6-bin-10.genome.CDS.3768

87. anteisopentadecanoyl-Phosphatidylglycerophosphate phosphohydrolase, EC 3.1.3.27
   H2O + Dianteisopentadecanoylphosphatidylglycerophosphate → Phosphate + H+ + Dianteisopentadecanoylphosphatidylglycerol  (cytosol_0)
   Genes: TBE6-bin-10.genome.CDS.3480 or TBE6-bin-10.genome.CDS.3481

88. anteisopentadecanoyl-Diacylglycerol kinase, EC 2.7.1.107
   ATP + 1,2-Dianteisopentadecanoyl-sn-glycerol ⇌ ADP + 1,2-dianteisopentadecanoyl-sn-glycerol 3-phosphate  (cytosol_0)
   Genes: TBE6-bin-10.genome.CDS.3523

89. 12-methyl-tridecanoyl-ACP:[acyl-carrier-protein] transferase, EC 2.3.1.0
   CoA + 2 H+ + 12-methyl-tridecanoyl-ACP ⇌ fa1coa + ACP  (cytosol_0)
   Genes: TBE6-bin-10.genome.CDS.3752

90. isotetradecanoyl-1-acylglycerol-3-phosphate O-acyltransferase, EC 2.3.1.51
   fa1coa + 1-isotetradecanoyl-sn-glycerol 3-phosphate → CoA + H+ + 1,2-diisotetradecanoyl-sn-glycerol 3-phosphate  (cytosol_0)
   Genes: TBE6-bin-10.genome.CDS.4212

91. isotetradecanoyl-phosphatidate cytidylyltransferase, EC 2.7.7.41
   CTP + 1,2-diisotetradecanoyl-sn-glycerol 3-phosphate ⇌ PPi + H+ + CDP-1,2-diisotetradecanoylglycerol  (cytosol_0)
   Genes: TBE6-bin-10.genome.CDS.4643

92. isotetradecanoyl-CDPdiacylglycerol-serine O-phosphatidyltransferase, EC 2.7.8.8
   L-Serine + CDP-1,2-diisotetradecanoylglycerol → CMP + 2 H+ + Diisotetradecanoylphosphatidylserine  (cytosol_0)
   Genes: TBE6-bin-10.genome.CDS.5437

93. isotetradecanoyl-phosphatidylserine decarboxylase, EC 4.1.1.65
   2 H+ + Diisotetradecanoylphosphatidylserine ⇌ CO2 + Diisotetradecanoylphosphatidylethanolamine  (cytosol_0)
   Genes: TBE6-bin-10.genome.CDS.5436

94. isotetradecanoyl-CDPdiacylglycerol:sn-glycerol-3-phosphate 3-phosphatidyltransferase, EC 2.7.8.5
   Glycerol-3-phosphate + CDP-1,2-diisotetradecanoylglycerol ⇌ CMP + Diisotetradecanoylphosphatidylglycerophosphate  (cytosol_0)
   Genes: TBE6-bin-10.genome.CDS.3768

95. isotetradecanoyl-Phosphatidylglycerophosphate phosphohydrolase, EC 3.1.3.27
   H2O + Diisotetradecanoylphosphatidylglycerophosphate → Phosphate + H+ + Diisotetradecanoylphosphatidylglycerol  (cytosol_0)
   Genes: TBE6-bin-10.genome.CDS.3481 or TBE6-bin-10.genome.CDS.3480

96. isotetradecanoyl-Diacylglycerol kinase, EC 2.7.1.107
   ATP + 1,2-Diisotetradecanoyl-sn-glycerol ⇌ ADP + 1,2-diisotetradecanoyl-sn-glycerol 3-phosphate  (cytosol_0)
   Genes: TBE6-bin-10.genome.CDS.3523

97. isotetradecanoyl-glycerol-3-phosphate O-acyltransferase, EC 2.3.1.15
   Glycerol-3-phosphate + fa1coa → CoA + 1-isotetradecanoyl-sn-glycerol 3-phosphate  (cytosol_0)
   Genes: (TBE6-bin-10.genome.CDS.4190) and (TBE6-bin-10.genome.CDS.3750)

98. 15-methyl-hexa-decanoyl-ACP:[acyl-carrier-protein] transferase, EC 2.3.1.0
   CoA + 2 H+ + 15-methyl-hexa-decanoyl-ACP ⇌ fa11coa + ACP  (cytosol_0)
   Genes: TBE6-bin-10.genome.CDS.3752

99. isoheptadecanoyl-glycerol-3-phosphate O-acyltransferase, EC 2.3.1.15
   Glycerol-3-phosphate + fa11coa → CoA + 1-isoheptadecanoyl-sn-glycerol 3-phosphate  (cytosol_0)
   Genes: (TBE6-bin-10.genome.CDS.3750) and (TBE6-bin-10.genome.CDS.4190)

100. isoheptadecanoyl-1-acylglycerol-3-phosphate O-acyltransferase, EC 2.3.1.51
   fa11coa + 1-isoheptadecanoyl-sn-glycerol 3-phosphate → CoA + H+ + 1,2-diisoheptadecanoyl-sn-glycerol 3-phosphate  (cytosol_0)
   Genes: TBE6-bin-10.genome.CDS.4212

101. isoheptadecanoyl-Diacylglycerol kinase, EC 2.7.1.107
   ATP + 1,2-Diisoheptadecanoyl-sn-glycerol ⇌ ADP + 1,2-diisoheptadecanoyl-sn-glycerol 3-phosphate  (cytosol_0)
   Genes: TBE6-bin-10.genome.CDS.3523

102. isoheptadecanoyl-phosphatidate cytidylyltransferase, EC 2.7.7.41
   CTP + 1,2-diisoheptadecanoyl-sn-glycerol 3-phosphate ⇌ PPi + H+ + CDP-1,2-diisoheptadecanoylglycerol  (cytosol_0)
   Genes: TBE6-bin-10.genome.CDS.4643

103. isoheptadecanoyl-CDPdiacylglycerol-serine O-phosphatidyltransferase, EC 2.7.8.8
   L-Serine + CDP-1,2-diisoheptadecanoylglycerol → CMP + 2 H+ + Diisoheptadecanoylphosphatidylserine  (cytosol_0)
   Genes: TBE6-bin-10.genome.CDS.5437

104. isoheptadecanoyl-phosphatidylserine decarboxylase, EC 4.1.1.65
   2 H+ + Diisoheptadecanoylphosphatidylserine ⇌ CO2 + Diisoheptadecanoylphosphatidylethanolamine  (cytosol_0)
   Genes: TBE6-bin-10.genome.CDS.5436

105. isoheptadecanoyl-CDPdiacylglycerol:sn-glycerol-3-phosphate 3-phosphatidyltransferase, EC 2.7.8.5
   Glycerol-3-phosphate + CDP-1,2-diisoheptadecanoylglycerol ⇌ CMP + Diisoheptadecanoylphosphatidylglycerophosphate  (cytosol_0)
   Genes: TBE6-bin-10.genome.CDS.3768

106. isoheptadecanoyl-Phosphatidylglycerophosphate phosphohydrolase, EC 3.1.3.27
   H2O + Diisoheptadecanoylphosphatidylglycerophosphate → Phosphate + H+ + Diisoheptadecanoylphosphatidylglycerol  (cytosol_0)
   Genes: TBE6-bin-10.genome.CDS.3481 or TBE6-bin-10.genome.CDS.3480

107. 3-methylbutanoyl-CoA:[acyl-carrier-protein] transferase, EC 2.3.1.0
   Isovaleryl-CoA + ACP ⇌ CoA + H+ + isovaleryl-ACP  (cytosol_0)
   Genes: TBE6-bin-10.genome.CDS.3752

108. 3-methylbutanoyl-ACP:malonyl-[acyl-carrier-protein] C-acyltransferase (decarboxylating), EC 2.3.1.0
   Malonyl-acyl-carrierprotein- + isovaleryl-ACP → CO2 + ACP + 5-methyl-3-oxo-hexanoyl-ACP  (cytosol_0)
   Genes: (TBE6-bin-10.genome.CDS.3755) and (TBE6-bin-10.genome.CDS.3751)

109. 5-methyl-3-oxo-hexanoyl-ACP:NADP+ oxidoreductase, EC 1.1.1.0
   NADPH + H+ + 5-methyl-3-oxo-hexanoyl-ACP ⇌ NADP + 5-methyl-3-hydroxy-hexanoyl-ACP  (cytosol_0)
   Genes: TBE6-bin-10.genome.CDS.4860 or TBE6-bin-10.genome.CDS.4593 or TBE6-bin-10.genome.CDS.3735 or TBE6-bin-10.genome.CDS.3939 or TBE6-bin-10.genome.CDS.5261 or TBE6-bin-10.genome.CDS.3618 or TBE6-bin-10.genome.CDS.3626 or TBE6-bin-10.genome.CDS.4704 or TBE6-bin-10.genome.CDS.4696 or TBE6-bin-10.genome.CDS.3753 or TBE6-bin-10.genome.CDS.4864

110. 4-methyl-3-oxo-pentanoyl-ACP:NADP+ oxidoreductase, EC 1.1.1.0
   NADPH + H+ + 4-methyl-3-oxo-pentanoyl-ACP ⇌ NADP + 4-methyl-3-hydroxy-pentanoyl-ACP  (cytosol_0)
   Genes: TBE6-bin-10.genome.CDS.4864 or TBE6-bin-10.genome.CDS.3753 or TBE6-bin-10.genome.CDS.4696 or TBE6-bin-10.genome.CDS.4704 or TBE6-bin-10.genome.CDS.3626 or TBE6-bin-10.genome.CDS.3618 or TBE6-bin-10.genome.CDS.5261 or TBE6-bin-10.genome.CDS.4593 or TBE6-bin-10.genome.CDS.3735 or TBE6-bin-10.genome.CDS.3939 or TBE6-bin-10.genome.CDS.4860

111. 4-methyl-3-oxo-hexanoyl-ACP:NADP+ oxidoreductase, EC 1.1.1.0
   NADPH + H+ + 4-methyl-3-oxo-hexanoyl-ACP ⇌ NADP + 4-methyl-3-hydroxy-hexanoyl-ACP  (cytosol_0)
   Genes: TBE6-bin-10.genome.CDS.4696 or TBE6-bin-10.genome.CDS.3753 or TBE6-bin-10.genome.CDS.4864 or TBE6-bin-10.genome.CDS.4860 or TBE6-bin-10.genome.CDS.3939 or TBE6-bin-10.genome.CDS.4593 or TBE6-bin-10.genome.CDS.3735 or TBE6-bin-10.genome.CDS.5261 or TBE6-bin-10.genome.CDS.3618 or TBE6-bin-10.genome.CDS.3626 or TBE6-bin-10.genome.CDS.4704

112. CDP-diacylglycerol synthetase (n-C14:0), EC 2.7.7.41
   CTP + 1,2-ditetradecanoyl-sn-glycerol 3-phosphate ⇌ PPi + H+ + CDP-1,2-ditetradecanoylglycerol  (cytosol_0)
   Genes: TBE6-bin-10.genome.CDS.4643

113. Phosphatidylserine syntase (n-C14:0), EC 2.7.8.8
   L-Serine + CDP-1,2-ditetradecanoylglycerol → CMP + 2 H+ + phosphatidylserine ditetradecanoyl  (cytosol_0)
   Genes: TBE6-bin-10.genome.CDS.5437

114. Phosphatidylserine decarboxylase (n-C14:0), EC 4.1.1.65
   2 H+ + phosphatidylserine ditetradecanoyl ⇌ CO2 + phosphatidylethanolamine ditetradecanoyl  (cytosol_0)
   Genes: TBE6-bin-10.genome.CDS.5436

115. Phosphatidylglycerol synthase (n-C14:0), EC 2.7.8.5
   Glycerol-3-phosphate + CDP-1,2-ditetradecanoylglycerol ⇌ CMP + Phosphatidylglycerophosphate ditetradecanoyl  (cytosol_0)
   Genes: TBE6-bin-10.genome.CDS.3768

116. phosphatidylglycerol phosphate phosphatase (n-C14:0), EC 3.1.3.27
   H2O + Phosphatidylglycerophosphate ditetradecanoyl → Phosphate + H+ + Phosphatidylglycerol ditetradecanoyl  (cytosol_0)
   Genes: TBE6-bin-10.genome.CDS.3481 or TBE6-bin-10.genome.CDS.3480

117. diacylglycerol kinase (n-C14:0), EC 2.7.1.107
   ATP + 1,2-Diacyl-sn-glycerol ditetradecanoyl ⇌ ADP + 1,2-ditetradecanoyl-sn-glycerol 3-phosphate  (cytosol_0)
   Genes: TBE6-bin-10.genome.CDS.3523

118. myristoyl-1-acylglycerol-3-phosphate O-acyltransferase, EC 2.3.1.51
   H+ + Myristoyl-CoA + 1-tetradecanoyl-sn-glycerol 3-phosphate → CoA + 1,2-ditetradecanoyl-sn-glycerol 3-phosphate  (cytosol_0)
   Genes: TBE6-bin-10.genome.CDS.4212

119. Lysophospholipase L1 (2-acylglycerophosphotidate, n-C14:0) (periplasm), EC 3.1.1.5
   H2O + 1-tetradecanoyl-sn-glycerol 3-phosphate ⇌ H+ + Glycerol-3-phosphate + Myristic acid  (cytosol_0)
   Genes: TBE6-bin-10.genome.CDS.3373 or TBE6-bin-10.genome.CDS.4552 or TBE6-bin-10.genome.CDS.4343

120. Lysophospholipase L2 (2-acylglycerophosphotidate, n-C12:0), EC 3.1.1.5
   H2O + 2-dodecanoyl-sn-glycerol 3-phosphate ⇌ 2 H+ + Glycerol-3-phosphate + ddca  (cytosol_0)
   Genes: TBE6-bin-10.genome.CDS.3373 or TBE6-bin-10.genome.CDS.4552 or TBE6-bin-10.genome.CDS.4343

121. Lysophospholipase L1 (2-acylglycerophosphotidate, n-C12:0) (periplasm), EC 3.1.1.5
   H2O + 1-dodecanoyl-sn-glycerol 3-phosphate ⇌ H+ + Glycerol-3-phosphate + ddca  (cytosol_0)
   Genes: TBE6-bin-10.genome.CDS.4343 or TBE6-bin-10.genome.CDS.3373 or TBE6-bin-10.genome.CDS.4552

122. Lysophospholipase L2 (2-acylglycerophosphotidate, n-C18:1), EC 3.1.1.5
   H2O + 2-octadec-11-enoyl-sn-glycerol 3-phosphate ⇌ 2 H+ + Glycerol-3-phosphate + octadecenoate  (cytosol_0)
   Genes: TBE6-bin-10.genome.CDS.4343 or TBE6-bin-10.genome.CDS.4552 or TBE6-bin-10.genome.CDS.3373

123. Lysophospholipase L1 (2-acylglycerophosphotidate, n-C18:1) (periplasm), EC 3.1.1.5
   H2O + 1-octadec-11-enoyl-sn-glycerol 3-phosphate ⇌ 2 H+ + Glycerol-3-phosphate + octadecenoate  (cytosol_0)
   Genes: TBE6-bin-10.genome.CDS.3373 or TBE6-bin-10.genome.CDS.4552 or TBE6-bin-10.genome.CDS.4343

124. Lysophospholipase L1 (2-acylglycerophosphotidate, n-C16:0) (periplasm), EC 3.1.1.5
   H2O + 1-hexadecanoyl-sn-glycerol 3-phosphate ⇌ 2 H+ + Glycerol-3-phosphate + Palmitate  (cytosol_0)
   Genes: TBE6-bin-10.genome.CDS.3373 or TBE6-bin-10.genome.CDS.4552 or TBE6-bin-10.genome.CDS.4343

125. glycerol-3-phosphate acyltransferase (C18:0), EC 2.3.1.15
   H+ + Glycerol-3-phosphate + Octadecanoyl-ACP → ACP + 1-octadecanoyl-sn-glycerol 3-phosphate  (cytosol_0)
   Genes: (TBE6-bin-10.genome.CDS.4190) and (TBE6-bin-10.genome.CDS.3750)

126. Lysophospholipase L1 (2-acylglycerophosphotidate, n-C18:0) (periplasm), EC 3.1.1.5
   H2O + 1-octadecanoyl-sn-glycerol 3-phosphate ⇌ H+ + Glycerol-3-phosphate + ocdca  (cytosol_0)
   Genes: TBE6-bin-10.genome.CDS.4343 or TBE6-bin-10.genome.CDS.4552 or TBE6-bin-10.genome.CDS.3373

127. Phosphatidylglycerol synthase (n-C16:0), EC 2.7.8.5
   Glycerol-3-phosphate + CDP-1,2-dihexadecanoylglycerol ⇌ CMP + Phosphatidylglycerophosphate dihexadecanoyl  (cytosol_0)
   Genes: TBE6-bin-10.genome.CDS.3768

128. phosphatidylglycerol phosphate phosphatase (n-C16:0), EC 3.1.3.27
   H2O + Phosphatidylglycerophosphate dihexadecanoyl → Phosphate + H+ + Phosphatidylglycerol dihexadecanoyl  (cytosol_0)
   Genes: TBE6-bin-10.genome.CDS.3480 or TBE6-bin-10.genome.CDS.3481

129. Phosphatidylglycerol synthase (n-C18:1), EC 2.7.8.5
   Glycerol-3-phosphate + CDP-1,2-dioctadec-11-enoylglycerol ⇌ CMP + Phosphatidylglycerophosphate dioctadec-11-enoyl  (cytosol_0)
   Genes: TBE6-bin-10.genome.CDS.3768

130. phosphatidylglycerol phosphate phosphatase (n-C18:1), EC 3.1.3.27
   H2O + Phosphatidylglycerophosphate dioctadec-11-enoyl → Phosphate + H+ + Phosphatidylglycerol dioctadec-11-enoyl  (cytosol_0)
   Genes: TBE6-bin-10.genome.CDS.3481 or TBE6-bin-10.genome.CDS.3480